A KEGG organism pathway
Organism: Enterobacter lignolyticus G5 (Prokaryotes > Bacteria > Enterobacteria > Pluralibacter)
Derived from the reference map by orthology, which does not show that the pathway is active here.

[Reaction sequence 1]
1. 5-Phospho-alpha-D-ribose 1-diphosphate + L-Glutamine => 5-Phosphoribosylamine. 5-Phosphoribosylamine + Diphosphate + L-Glutamate <=> L-Glutamine + 5-Phospho-alpha-D-ribose 1-diphosphate + H2O (R01072, EC 2.4.2.14). Catalysed by amidophosphoribosyltransferase: AO703_14810.
2. 5-Phosphoribosylamine => 5'-Phosphoribosylglycinamide. ATP + 5-Phosphoribosylamine + Glycine <=> ADP + Orthophosphate + 5'-Phosphoribosylglycinamide (R04144, EC 6.3.4.13). Catalysed by phosphoribosylamine---glycine ligase: AO703_01165.
3. 5'-Phosphoribosylglycinamide => 5'-Phosphoribosyl-N-formylglycinamide. 10-Formyltetrahydrofolate + 5'-Phosphoribosylglycinamide <=> Tetrahydrofolate + 5'-Phosphoribosyl-N-formylglycinamide (R04325, EC 2.1.2.2). Catalysed by phosphoribosylglycinamide formyltransferase 1: purN (AO703_15505). Alternatively: Formate + ATP + 5'-Phosphoribosylglycinamide <=> ADP + Orthophosphate + 5'-Phosphoribosyl-N-formylglycinamide (R06974, EC 6.3.1.21). Catalysed by phosphoribosylglycinamide formyltransferase 2: AO703_12470.
4. 5'-Phosphoribosyl-N-formylglycinamide => 2-(Formamido)-N1-(5'-phosphoribosyl)acetamidine. ATP + 5'-Phosphoribosyl-N-formylglycinamide + L-Glutamine + H2O <=> ADP + Orthophosphate + 2-(Formamido)-N1-(5'-phosphoribosyl)acetamidine + L-Glutamate (R04463, EC 6.3.5.3). Catalysed by phosphoribosylformylglycinamidine synthase: AO703_15880.
5. 2-(Formamido)-N1-(5'-phosphoribosyl)acetamidine => Aminoimidazole ribotide. ATP + 2-(Formamido)-N1-(5'-phosphoribosyl)acetamidine <=> ADP + Orthophosphate + Aminoimidazole ribotide (R04208, EC 6.3.3.1). Catalysed by phosphoribosylformylglycinamidine cyclo-ligase: AO703_15500.
6. Aminoimidazole ribotide => 5-Carboxyamino-1-(5-phospho-D-ribosyl)imidazole. ATP + Aminoimidazole ribotide + HCO3- <=> ADP + Orthophosphate + 5-Carboxyamino-1-(5-phospho-D-ribosyl)imidazole (R07404, EC 6.3.4.18). Catalysed by 5-(carboxyamino)imidazole ribonucleotide synthase: AO703_05530.
7. 5-Carboxyamino-1-(5-phospho-D-ribosyl)imidazole <=> 1-(5-Phospho-D-ribosyl)-5-amino-4-imidazolecarboxylate (R07405, EC 5.4.99.18). Catalysed by 5-(carboxyamino)imidazole ribonucleotide mutase: purE (AO703_05535).
8. 1-(5-Phospho-D-ribosyl)-5-amino-4-imidazolecarboxylate <=> 1-(5'-Phosphoribosyl)-5-amino-4-(N-succinocarboxamide)-imidazole. ATP + 1-(5-Phospho-D-ribosyl)-5-amino-4-imidazolecarboxylate + L-Aspartate <=> ADP + Orthophosphate + 1-(5'-Phosphoribosyl)-5-amino-4-(N-succinocarboxamide)-imidazole (R04591, EC 6.3.2.6). Catalysed by phosphoribosylaminoimidazole-succinocarboxamide synthase: AO703_15405.
9. 1-(5'-Phosphoribosyl)-5-amino-4-(N-succinocarboxamide)-imidazole <=> 1-(5'-Phosphoribosyl)-5-amino-4-imidazolecarboxamide. 1-(5'-Phosphoribosyl)-5-amino-4-(N-succinocarboxamide)-imidazole <=> Fumarate + 1-(5'-Phosphoribosyl)-5-amino-4-imidazolecarboxamide (R04559, EC 4.3.2.2). Catalysed by adenylosuccinate lyase: AO703_08895.
10. 1-(5'-Phosphoribosyl)-5-amino-4-imidazolecarboxamide => 1-(5'-Phosphoribosyl)-5-formamido-4-imidazolecarboxamide. 10-Formyltetrahydrofolate + 1-(5'-Phosphoribosyl)-5-amino-4-imidazolecarboxamide <=> Tetrahydrofolate + 1-(5'-Phosphoribosyl)-5-formamido-4-imidazolecarboxamide (R04560, EC 2.1.2.3). Catalysed by phosphoribosylaminoimidazolecarboxamide formyltransferase / IMP cyclohydrolase: purH (AO703_01170).
11. 1-(5'-Phosphoribosyl)-5-formamido-4-imidazolecarboxamide <=> IMP. IMP + H2O <=> 1-(5'-Phosphoribosyl)-5-formamido-4-imidazolecarboxamide (R01127, EC 3.5.4.10). Catalysed by phosphoribosylaminoimidazolecarboxamide formyltransferase / IMP cyclohydrolase: purH.

[Reaction sequence 2 (genes listed for only part of it)]
1. AMP => IMP. Reaction R00181. No gene is listed for this step.
2. IMP => Inosine. IMP + H2O <=> Inosine + Orthophosphate (R01126, EC 3.1.3.5, 3.1.3.-). Catalysed by 5'-nucleotidase: AO703_06605; 5'/3'-nucleotidase: surE (AO703_16755); 5'-nucleotidase / UDP-sugar diphosphatase: ushA (AO703_05445); GMP/IMP 5'-nucleotidase: AO703_19740.
3. From the substrate of step 1: AMP => Adenosine. AMP + H2O <=> Adenosine + Orthophosphate (R00183, EC 3.1.3.5). Catalysed by 5'-nucleotidase: AO703_06605; 5'/3'-nucleotidase: surE; 5'-nucleotidase / UDP-sugar diphosphatase: ushA.
4. Adenosine => Inosine. Adenosine + H2O <=> Inosine + Ammonia (R01560, EC 3.5.4.4). Catalysed by adenosine deaminase: AO703_11150; purine-nucleoside/S-methyl-5'-thioadenosine phosphorylase / adenosine deaminase: AO703_11475, AO703_16060.
5. Inosine <=> Hypoxanthine. Inosine + Orthophosphate <=> Hypoxanthine + alpha-D-Ribose 1-phosphate (R01863, EC 2.4.2.1). Catalysed by purine-nucleoside phosphorylase: deoD (AO703_03180); purine-nucleoside/S-methyl-5'-thioadenosine phosphorylase / adenosine deaminase: AO703_11475, AO703_16060; purine/pyrimidine-nucleoside phosphorylase: AO703_04885.
6. Hypoxanthine => Xanthine. Hypoxanthine + NAD+ + H2O <=> Xanthine + NADH + H+ (R01768, EC 1.17.1.4). Catalysed by xanthine dehydrogenase molybdenum-binding subunit: AO703_08290; xanthine dehydrogenase FAD-binding subunit: AO703_08285; xanthine dehydrogenase iron-sulfur-binding subunit: AO703_08280.
7. Xanthine => Urate. Xanthine + NAD+ + H2O <=> Urate + NADH + H+ (R02103, EC 1.17.1.4). Catalysed by xanthine dehydrogenase molybdenum-binding subunit: AO703_08290; xanthine dehydrogenase FAD-binding subunit: AO703_08285; xanthine dehydrogenase iron-sulfur-binding subunit: AO703_08280.

[Reaction sequence 3]
1. IMP => Xanthosine 5'-phosphate. IMP + NAD+ + H2O <=> Xanthosine 5'-phosphate + NADH + H+ (R01130, EC 1.1.1.205). Catalysed by IMP dehydrogenase: AO703_15610.
2. Xanthosine 5'-phosphate => GMP. ATP + Xanthosine 5'-phosphate + Ammonia <=> AMP + Diphosphate + GMP (R01230, EC 6.3.5.2). Catalysed by GMP synthase (glutamine-hydrolysing): AO703_15195, guaA (AO703_15605). Alternatively: ATP + Xanthosine 5'-phosphate + L-Glutamine + H2O <=> AMP + Diphosphate + GMP + L-Glutamate (R01231, EC 6.3.5.2). Catalysed by GMP synthase (glutamine-hydrolysing): AO703_15195, guaA.
3. GMP <=> GDP. ATP + GMP <=> ADP + GDP (R00332, EC 2.7.4.8). Catalysed by guanylate kinase: gmk (AO703_20935).
4. GDP <=> GTP. ATP + GDP <=> ADP + GTP (R00330, EC 2.7.4.6). Catalysed by nucleoside-diphosphate kinase: AO703_15670.

[Reaction sequence 4]
1. IMP => N6-(1,2-Dicarboxyethyl)-AMP. GTP + IMP + L-Aspartate <=> GDP + Orthophosphate + N6-(1,2-Dicarboxyethyl)-AMP (R01135, EC 6.3.4.4). Catalysed by adenylosuccinate synthase: AO703_02045.
2. N6-(1,2-Dicarboxyethyl)-AMP => AMP. N6-(1,2-Dicarboxyethyl)-AMP <=> Fumarate + AMP (R01083, EC 4.3.2.2). Catalysed by adenylosuccinate lyase: AO703_08895.
3. AMP <=> ADP. ATP + AMP <=> 2 ADP (R00127, EC 2.7.4.3). Catalysed by adenylate kinase: adk (AO703_05420).
4. ADP <=> ATP. ATP + NDP <=> ADP + Nucleoside triphosphate (R00331, EC 2.7.4.6). Catalysed by nucleoside-diphosphate kinase: AO703_15670.

[Reaction sequence 5]
1. ADP => dADP. dADP + Thioredoxin disulfide + H2O <=> Thioredoxin + ADP (R02017, EC 1.17.4.1). Catalysed by ribonucleoside-diphosphate reductase alpha chain: AO703_14450, AO703_16395; ribonucleoside-diphosphate reductase beta chain: AO703_14455, AO703_16400.
2. dADP <=> dATP. ATP + dADP <=> ADP + dATP (R01137, EC 2.7.4.6). Catalysed by nucleoside-diphosphate kinase: AO703_15670.
3. New starting compound: GDP => dGDP. dGDP + Thioredoxin disulfide + H2O <=> GDP + Thioredoxin (R02019, EC 1.17.4.1). Catalysed by ribonucleoside-diphosphate reductase alpha chain: AO703_14450, AO703_16395; ribonucleoside-diphosphate reductase beta chain: AO703_14455, AO703_16400.
4. dGDP <=> dGTP. ATP + dGDP <=> ADP + dGTP (R01857, EC 2.7.4.6). Catalysed by nucleoside-diphosphate kinase: AO703_15670.
5. New starting compound: CDP => dCDP. dCDP + Thioredoxin disulfide + H2O <=> Thioredoxin + CDP (R02024, EC 1.17.4.1). Catalysed by ribonucleoside-diphosphate reductase alpha chain: AO703_14450, AO703_16395; ribonucleoside-diphosphate reductase beta chain: AO703_14455, AO703_16400.
6. dCDP => dCTP. ATP + dCDP <=> ADP + dCTP (R02326, EC 2.7.4.6). Catalysed by nucleoside-diphosphate kinase: AO703_15670.
7. New starting compound: UDP => dUDP. dUDP + Thioredoxin disulfide + H2O <=> Thioredoxin + UDP (R02018, EC 1.17.4.1). Catalysed by ribonucleoside-diphosphate reductase alpha chain: AO703_14450, AO703_16395; ribonucleoside-diphosphate reductase beta chain: AO703_14455, AO703_16400.
8. dUDP => dUTP. ATP + dUDP <=> ADP + dUTP (R02331, EC 2.7.4.6). Catalysed by nucleoside-diphosphate kinase: AO703_15670.

[Reaction sequence 6]
1. GMP => Guanosine. GMP + H2O <=> Guanosine + Orthophosphate (R01227, EC 3.1.3.5, 3.1.3.-). Catalysed by 5'-nucleotidase: AO703_06605; 5'/3'-nucleotidase: surE; 5'-nucleotidase / UDP-sugar diphosphatase: ushA; GMP/IMP 5'-nucleotidase: AO703_19740.
2. Guanosine <=> Guanine. Guanosine + Orthophosphate <=> Guanine + alpha-D-Ribose 1-phosphate (R02147, EC 2.4.2.1). Catalysed by purine-nucleoside phosphorylase: deoD; purine-nucleoside/S-methyl-5'-thioadenosine phosphorylase / adenosine deaminase: AO703_11475, AO703_16060; purine/pyrimidine-nucleoside phosphorylase: AO703_04885.
3. Guanine => Xanthine. Guanine + H2O <=> Xanthine + Ammonia (R01676, EC 3.5.4.3). Catalysed by guanine deaminase: AO703_08205, AO703_21090.
4. Xanthine => Urate. Reaction R02103 (AO703_08290, AO703_08285, AO703_08280), as in step 7 of reaction sequence 2.

[Further reactions]
D-Ribose 5-phosphate => 5-Phospho-alpha-D-ribose 1-diphosphate. ATP + D-Ribose 5-phosphate <=> AMP + 5-Phospho-alpha-D-ribose 1-diphosphate (R01049, EC 2.7.6.1). Catalysed by ribose-phosphate pyrophosphokinase: AO703_11980.
1-(5'-Phosphoribosyl)-5-amino-4-imidazolecarboxamide <=> 5-Amino-4-imidazolecarboxyamide. 1-(5'-Phosphoribosyl)-5-amino-4-imidazolecarboxamide + Diphosphate <=> 5-Amino-4-imidazolecarboxyamide + 5-Phospho-alpha-D-ribose 1-diphosphate (R04378, EC 2.4.2.7). Catalysed by adenine phosphoribosyltransferase: AO703_05395.
AMP => Adenine. AMP + H2O <=> Adenine + D-Ribose 5-phosphate (R00182, EC 3.2.2.4). Catalysed by AMP nucleosidase: AO703_13415; pyrimidine/purine-5'-nucleotide nucleosidase: AO703_16960.
Adenine => Hypoxanthine. Adenine + H2O <=> Hypoxanthine + Ammonia (R01244, EC 3.5.4.2). Catalysed by adenine deaminase: AO703_07220, AO703_14015.
Hypoxanthine => IMP. IMP + Diphosphate <=> Hypoxanthine + 5-Phospho-alpha-D-ribose 1-diphosphate (R01132, EC 2.4.2.8). Catalysed by hypoxanthine phosphoribosyltransferase: AO703_03900.
Adenine <=> Deoxyadenosine. Deoxyadenosine + Orthophosphate <=> Adenine + 2-Deoxy-D-ribose 1-phosphate (R02557, EC 2.4.2.1). Catalysed by purine-nucleoside phosphorylase: deoD.
dAMP <=> dADP. ATP + dAMP <=> ADP + dADP (R01547, EC 2.7.4.3). Catalysed by adenylate kinase: adk.
dAMP <=> Deoxyadenosine. dAMP + H2O <=> Deoxyadenosine + Orthophosphate (R02088, EC 3.1.3.5, 3.1.3.89). Catalysed by 5'-nucleotidase: AO703_06605; 5'/3'-nucleotidase: surE; 5'-deoxynucleotidase: AO703_14675; 5'-nucleotidase / UDP-sugar diphosphatase: ushA.
Deoxyadenosine => Deoxyinosine. Deoxyadenosine + H2O <=> Deoxyinosine + Ammonia (R02556, EC 3.5.4.4). Catalysed by adenosine deaminase: AO703_11150.
Deoxyinosine <=> Hypoxanthine. Deoxyinosine + Orthophosphate <=> Hypoxanthine + 2-Deoxy-D-ribose 1-phosphate (R02748, EC 2.4.2.1). Catalysed by purine-nucleoside phosphorylase: deoD.
AMP <=> Adenine. AMP + Diphosphate <=> Adenine + 5-Phospho-alpha-D-ribose 1-diphosphate (R00190, EC 2.4.2.7). Catalysed by adenine phosphoribosyltransferase: AO703_05395.
Inosine <=> IMP. ATP + Inosine <=> ADP + IMP (R01131, EC 2.7.1.73). Catalysed by inosine kinase: AO703_05430.
Adenosine <=> Adenine. Adenosine + Orthophosphate <=> Adenine + alpha-D-Ribose 1-phosphate (R01561, EC 2.4.2.1). Catalysed by purine-nucleoside phosphorylase: deoD; purine-nucleoside/S-methyl-5'-thioadenosine phosphorylase / adenosine deaminase: AO703_11475, AO703_16060; purine/pyrimidine-nucleoside phosphorylase: AO703_04885.
Xanthine => Xanthosine 5'-phosphate. Xanthosine 5'-phosphate + Diphosphate <=> Xanthine + 5-Phospho-alpha-D-ribose 1-diphosphate (R02142, EC 2.4.2.22, 2.4.2.8). Catalysed by hypoxanthine phosphoribosyltransferase: AO703_03900; xanthine phosphoribosyltransferase: AO703_04550.
Xanthosine 5'-phosphate => Xanthosine. Xanthosine 5'-phosphate + H2O <=> Xanthosine + Orthophosphate (R02719, EC 3.1.3.5). Catalysed by 5'-nucleotidase: AO703_06605; 5'/3'-nucleotidase: surE; 5'-nucleotidase / UDP-sugar diphosphatase: ushA.
Xanthosine <=> Xanthine. Xanthosine + Orthophosphate <=> Xanthine + alpha-D-Ribose 1-phosphate (R02297, EC 2.4.2.1). Catalysed by purine-nucleoside phosphorylase: deoD; purine/pyrimidine-nucleoside phosphorylase: AO703_04885.
Carbamoyl phosphate => HCO3- + Ammonia. ATP + Ammonia + HCO3- <=> ADP + Carbamoyl phosphate + H2O (R00150, EC 2.7.2.2). Catalysed by carbamate kinase: AO703_02435, AO703_08250, AO703_21100.
P1,P4-Bis(5'-adenosyl)tetraphosphate => ADP. P1,P4-Bis(5'-adenosyl)tetraphosphate + H2O <=> 2 ADP (R00125, EC 3.6.1.41). Catalysed by bis(5'-nucleosyl)-tetraphosphatase (symmetrical): apaH (AO703_03535).
ATP => AMP. ATP + H2O <=> AMP + Diphosphate (R00087, EC 3.6.1.9). Catalysed by nucleoside triphosphate diphosphatase: mazG (AO703_16915).
ATP => 3',5'-Cyclic AMP. ATP <=> 3',5'-Cyclic AMP + Diphosphate (R00089, EC 4.6.1.1). Catalysed by adenylate cyclase, class 1: cyaA (AO703_00745).
3',5'-Cyclic AMP => AMP. 3',5'-Cyclic AMP + H2O <=> AMP (R00191, EC 3.1.4.53). Catalysed by 3',5'-cyclic-AMP phosphodiesterase: AO703_02510, AO703_17960.
ATP => dATP. ATP + Formate <=> dATP + CO2 + H2O (R11634, EC 1.1.98.6). Catalysed by ribonucleoside-triphosphate reductase (formate): AO703_02355.
GMP => IMP. IMP + Ammonia + NADP+ <=> GMP + NADPH + H+ (R01134, EC 1.7.1.7). Catalysed by GMP reductase: AO703_03790.
GMP <=> Guanosine. ATP + Guanosine <=> ADP + GMP (R01228, EC 2.7.1.73). Catalysed by inosine kinase: AO703_05430.
Guanine => GMP. GMP + Diphosphate <=> Guanine + 5-Phospho-alpha-D-ribose 1-diphosphate (R01229, EC 2.4.2.22, 2.4.2.8). Catalysed by hypoxanthine phosphoribosyltransferase: AO703_03900; xanthine phosphoribosyltransferase: AO703_04550.
dGTP => dGMP. dGTP + H2O <=> dGMP + Diphosphate (R01855, EC 3.6.1.-). Catalysed by XTP/dITP diphosphohydrolase: AO703_17530.
dGMP <=> Deoxyguanosine. dGMP + H2O <=> Deoxyguanosine + Orthophosphate (R01968, EC 3.1.3.5, 3.1.3.89). Catalysed by 5'-nucleotidase: AO703_06605; 5'/3'-nucleotidase: surE; 5'-deoxynucleotidase: AO703_14675; 5'-nucleotidase / UDP-sugar diphosphatase: ushA.
dGMP <=> dGDP. ATP + dGMP <=> ADP + dGDP (R02090, EC 2.7.4.8). Catalysed by guanylate kinase: gmk.
N6-Succino-2-amino-2'-deoxyadenylate => dZMP. N6-Succino-2-amino-2'-deoxyadenylate <=> dZMP + Fumarate (R12851, EC 4.3.2.2). Catalysed by adenylosuccinate lyase: AO703_08895.
dZMP => dZDP. dZMP + ATP <=> dZDP + ADP (R12852, EC 2.7.4.8). Catalysed by guanylate kinase: gmk.
dZDP => dZTP. dZDP + ATP <=> dZTP + ADP (R12853, EC 2.7.4.6). Catalysed by nucleoside-diphosphate kinase: AO703_15670.
Deoxyguanosine <=> Guanine. Deoxyguanosine + Orthophosphate <=> Guanine + 2-Deoxy-D-ribose 1-phosphate (R01969, EC 2.4.2.1). Catalysed by purine-nucleoside phosphorylase: deoD.
dGTP => Deoxyguanosine. dGTP + H2O <=> Deoxyguanosine + Triphosphate (R01856, EC 3.1.5.1). Catalysed by dGTPase: dgt (AO703_04070).
GTP => GMP. GTP + H2O <=> GMP + Diphosphate (R00426, EC 3.6.1.9). Catalysed by nucleoside triphosphate diphosphatase: mazG.
GTP => Guanosine 3'-diphosphate 5'-triphosphate. ATP + GTP <=> AMP + Guanosine 3'-diphosphate 5'-triphosphate (R00429, EC 2.7.6.5). Catalysed by GTP pyrophosphokinase: relA (AO703_16920); GTP diphosphokinase / guanosine-3',5'-bis(diphosphate) 3'-diphosphatase: AO703_20945.
Guanosine 3'-diphosphate 5'-triphosphate <=> Guanosine 3',5'-bis(diphosphate). Guanosine 3'-diphosphate 5'-triphosphate + H2O <=> Guanosine 3',5'-bis(diphosphate) + Orthophosphate (R03409, EC 3.6.1.11, 3.6.1.40). Catalysed by exopolyphosphatase / guanosine-5'-triphosphate,3'-diphosphate pyrophosphatase: AO703_00625, AO703_15515.
Guanosine 3',5'-bis(diphosphate) <=> GDP. Guanosine 3',5'-bis(diphosphate) + H2O <=> GDP + Diphosphate (R00336, EC 3.1.7.2). Catalysed by GTP diphosphokinase / guanosine-3',5'-bis(diphosphate) 3'-diphosphatase: AO703_20945.
GTP => 3',5'-Cyclic GMP. GTP <=> 3',5'-Cyclic GMP + Diphosphate (R00434, EC 4.6.1.1). Catalysed by adenylate cyclase, class 1: cyaA.
GTP => dGTP. GTP + Formate <=> dGTP + CO2 + H2O (R11633, EC 1.1.98.6). Catalysed by ribonucleoside-triphosphate reductase (formate): AO703_02355.
ITP => IDP. ITP + H2O <=> IDP + Orthophosphate (R00719, EC 3.6.1.73). Catalysed by inosine/xanthosine triphosphatase: yjjX (AO703_03265).
IDP <=> ITP. ATP + IDP <=> ADP + ITP (R00722, EC 2.7.4.6). Catalysed by nucleoside-diphosphate kinase: AO703_15670.
ITP => IMP. ITP + H2O <=> IMP + Diphosphate (R00720, EC 3.6.1.66). Catalysed by XTP/dITP diphosphohydrolase: AO703_17530; nucleoside triphosphate diphosphatase: mazG.
ADP-ribose => D-Ribose 5-phosphate. ADP-ribose + H2O <=> AMP + D-Ribose 5-phosphate (R01054, EC 3.6.1.13, 3.6.1.-). Catalysed by ADP-ribose diphosphatase: nudF (AO703_17970); ADP compounds hydrolase: nudE (AO703_19730).
alpha-D-Ribose 1-phosphate <=> D-Ribose 5-phosphate (R01057, EC 5.4.2.2, 5.4.2.7). Catalysed by phosphoglucomutase: AO703_06670; phosphopentomutase: AO703_03175, AO703_19650.
XTP => Xanthosine 5'-phosphate. XTP + H2O <=> Xanthosine 5'-phosphate + Diphosphate (R02720, EC 3.6.1.66). Catalysed by XTP/dITP diphosphohydrolase: AO703_17530.
dIDP <=> dITP. ATP + dIDP <=> ADP + dITP (R03530, EC 2.7.4.6). Catalysed by nucleoside-diphosphate kinase: AO703_15670.
dITP => 2'-Deoxyinosine 5'-phosphate. dITP + H2O <=> 2'-Deoxyinosine 5'-phosphate + Diphosphate (R03531, EC 3.6.1.66). Catalysed by XTP/dITP diphosphohydrolase: AO703_17530.
2',3'-Cyclic AMP => 3'-AMP. 2',3'-Cyclic AMP + H2O <=> 3'-AMP (R03537, EC 3.1.4.16). Catalysed by 2',3'-cyclic-nucleotide 2'-phosphodiesterase / 3'-nucleotidase: cpdB (AO703_02195).
3'-AMP => Adenosine. 3'-AMP + H2O <=> Adenosine + Orthophosphate (R01562, EC 3.1.3.6). Catalysed by 2',3'-cyclic-nucleotide 2'-phosphodiesterase / 3'-nucleotidase: cpdB; 5'/3'-nucleotidase: surE.
2',3'-Cyclic GMP => Guanosine 3'-phosphate. 2',3'-Cyclic GMP + H2O <=> Guanosine 3'-phosphate (R05135, EC 3.1.4.16). Catalysed by 2',3'-cyclic-nucleotide 2'-phosphodiesterase / 3'-nucleotidase: cpdB.
Guanosine 3'-phosphate => Guanosine. Guanosine 3'-phosphate + H2O <=> Guanosine + Orthophosphate (R02148, EC 3.1.3.6). Catalysed by 2',3'-cyclic-nucleotide 2'-phosphodiesterase / 3'-nucleotidase: cpdB; 5'/3'-nucleotidase: surE.
Sulfate => Adenylyl sulfate. ATP + Sulfate <=> Diphosphate + Adenylyl sulfate (R00529, EC 2.7.7.4). Catalysed by sulfate adenylyltransferase subunit 1: cysN (AO703_16790); sulfate adenylyltransferase subunit 2: AO703_16795.
Adenylyl sulfate => 3'-Phosphoadenylyl sulfate. ATP + Adenylyl sulfate <=> ADP + 3'-Phosphoadenylyl sulfate (R00509, EC 2.7.1.25). Catalysed by adenylylsulfate kinase: AO703_16785.

This pathway is Purine metabolism - Enterobacter lignolyticus G5.
KEGG pathway kle00230
Class: Metabolism > Nucleotide metabolism

[Modules complete in this genome]
De novo purine biosynthesis, PRPP + glutamine => IMP (M00048)
Adenine ribonucleotide biosynthesis, IMP => ADP,ATP (M00049)
Guanine ribonucleotide biosynthesis, IMP => GDP,GTP (M00050)
Deoxyribonucleotide biosynthesis, ADP/GDP/CDP/UDP => dATP/dGTP/dCTP/dUTP (M00053)
PRPP biosynthesis, ribose-5P => PRPP (M00005)
Guanine ribonucleotide degradation, GMP => Urate (M00959)
Adenine ribonucleotide degradation, AMP => Urate (M00958)
